Fructose and mannose metabolism in an organism or community that the file does not name
Subsystem of bin76.mdl (vicru93/Community-scale-metabolic-modelling-in-AD), a genome-scale metabolic model of an organism or community that the file does not name. It holds 5 reactions and 8 genes.
The model file names no subsystems; reactions are grouped by the subsystem or pathway that their identifiers have in BiGG, VMH, KEGG or MetaCyc, so a group may be only a fragment of its pathway.

1. D-Fructose 1-phosphate D-glyceraldehyde-3-phosphate-lyase (rxn01870_c0), EC 4.1.2.13
   D-fructose-1-phosphate <-> Glycerone-phosphate + D-Glyceraldehyde  (cytosol)
   Genes: bin76.fa_assembly.RAST.CDS.1356_mRNA and bin76.fa_assembly.RAST.CDS.1356 and bin76.fa_assembly.RAST.CDS.544 and bin76.fa_assembly.RAST.CDS.544_mRNA

2. L-fucose aldose-ketose-isomerase (rxn02263_c0), EC 5.3.1.3, 5.3.1.25
   L-Fucose <-> L-Fuculose  (cytosol)
   Genes: bin76.fa_assembly.RAST.CDS.1547

3. D-Mannose 6-phosphate 1,6-phosphomutase (rxn01329_c0), EC 5.4.2.8
   D-mannose-6-phosphate <-> D-Mannose1-phosphate  (cytosol)
   Genes: bin76.fa_assembly.RAST.CDS.1360

4. GTP:alpha-D-mannose-1-phosphate guanylyltransferase (rxn00641_c0), EC 2.7.7.13
   GTP + D-Mannose1-phosphate -> PPi + GDP-mannose  (cytosol)
   Genes: bin76.fa_assembly.RAST.CDS.1101_mRNA and bin76.fa_assembly.RAST.CDS.1101

5. GDP:D-mannose-1-phosphate guanylyltransferase (rxn00640_c0), EC 2.7.7.22
   GDP + D-Mannose1-phosphate -> Phosphate + GDP-mannose  (cytosol)
   Genes: bin76.fa_assembly.RAST.CDS.1101_mRNA and bin76.fa_assembly.RAST.CDS.1101

Genes: bin76.fa_assembly.RAST.CDS.1101_mRNA, bin76.fa_assembly.RAST.CDS.1101, bin76.fa_assembly.RAST.CDS.1356_mRNA, bin76.fa_assembly.RAST.CDS.1356, bin76.fa_assembly.RAST.CDS.544, bin76.fa_assembly.RAST.CDS.544_mRNA, bin76.fa_assembly.RAST.CDS.1547, bin76.fa_assembly.RAST.CDS.1360